m9-EX_glc_e:7.44Context_Model (extrevaro/e-merlin): Reactions with no subsystem
Organism: Pseudomonas putida KT2440
11 reactions and 18 genes.

reaction | equation | compartment | EC | gene rule | PMID
Catalase  periplasm | 2 Hydrogen peroxide -> 2 H2O + O2 | periplasm | - | PP_0481 or PP_2887 | -
Dihydromonapterin reductase | Dihydromonapterin + H+ + NADH -> NAD+ + Tetrahydromonapterin | cytosol | - | PP_2432 | -
Glutaredoxin reductase | Glutaredoxin (oxidized) + 2 Reduced glutathione -> Glutaredoxin (reduced) + Oxidized glutathione | cytosol | 1.8.4.2 | PP_2958 or PP_5054 | -
NADH peroxidase | Hydrogen peroxide + H+ + NADH -> 2 H2O + NAD+ | cytosol | 1.11.1.1 | PP_2439 and PP_2440 | -
L Aminoacid acyltransferase | Acetyl-CoA + Methionine sulfoximine -> N Acetylmethionine sulfoximine + CoA + H+ | cytosol | - | PP_4846 | -
L Phosphinothricin N acyltransferase | Acetyl-CoA + L Phosphinothricin -> N Acetylphosphinothricin + CoA + H+ | cytosol | - | PP_1924 | -
Phosphoadenylyl selenate reductase  thioredoxin | 3'-Phosphoadenylylselenate + Reduced thioredoxin -> 2 H+ + Adenosine 3',5'-bisphosphate + Selenite + Oxidized thioredoxin | cytosol | - | (PP_0510 and PP_2328) or (PP_2328 and PP_5069) or (PP_2328 and PP_5215) | -
Alcohol dehydrogenase  forward rxn  ethanol   acetaldehyde | Ethanol + Pyrroloquinoline-quinone -> Acetaldehyde + Reduced pyrroloquinoline-quinone | periplasm | - | PP_2674 | -
DsbC:glutathione thiotransferase | Protein disulfide isomerase II (oxidized) + 2 Reduced glutathione -> Protein disulfide isomerase II (reduced) + Oxidized glutathione | periplasm | - | PP_1469 | -
DsbD reductase | Fused thiol:disulfide interchange protein (oxidized) + Reduced thioredoxin -> Fused thiol:disulfide interchange protein (reduced) + Oxidized thioredoxin | cytosol | - | (PP_0510 and PP_0561) or (PP_0510 and PP_4235) or (PP_0561 and PP_5069) or (PP_0561 and PP_5215) or (PP_4235 and PP_5069) or (PP_4235 and PP_5215) | -
DsbG:glutathione thiotransferase | Periplasmic disulfide isomerase/thiol-disulphide oxidase (oxidized) + 2 Reduced glutathione -> Periplasmic disulfide isomerase/thiol-disulphide oxidase (reduced) + Oxidized glutathione | periplasm | - | PP_4237 | -

Genes: PP_0481, PP_2887, PP_2432, PP_2958, PP_5054, PP_2439, PP_2440, PP_4846, PP_1924, PP_0510, PP_2328, PP_5069, PP_5215, PP_2674, PP_1469, PP_0561, PP_4235, PP_4237